AGORA2 Escherichia coli MS 146 1: Nucleotide salvage pathway
Organism: Escherichia coli MS 146 1
4 reactions and 6 genes.

reaction | equation | compartment | EC | gene rule | PMID
ADPT: Adenine Phosphoribosyltransferase | Adenine + 5-Phospho-alpha-D-ribose 1-diphosphate -> AMP + Diphosphate | cytosol | 2.4.2.7, 2.4.2.8 | WP_000127356.1 or HMPREF9543_RS04780 | -
GUAPRT: Guanine Phosphoribosyltransferase | Guanine + 5-Phospho-alpha-D-ribose 1-diphosphate -> GMP + Diphosphate | cytosol | 2.4.2.22, 2.4.2.7, 2.4.2.8 | HMPREF9543_RS08745 or HMPREF9543_RS20845 | -
HXPRT: Hypoxanthine Phosphoribosyltransferase (Hypoxanthine) | Hypoxanthine + 5-Phospho-alpha-D-ribose 1-diphosphate -> IMP + Diphosphate | cytosol | 2.4.2.8 | HMPREF9543_RS08745 | -
UPPRT: uracil phosphoribosyltransferase | 5-Phospho-alpha-D-ribose 1-diphosphate + uracil -> Diphosphate + UMP | cytosol | 2.4.2.9 | (WP_001295473.1 or HMPREF9543_RS16870) and unknown gene | -

Genes: WP_000127356.1, HMPREF9543_RS04780, HMPREF9543_RS08745, HMPREF9543_RS20845, WP_001295473.1, HMPREF9543_RS16870